AGORA2 Escherichia coli DEC3E: Glutathione metabolism
Organism: Escherichia coli DEC3E
12 reactions and 24 genes.

1. Alanyl Aminopeptidase (Cys-Gly) (AMPTASECG), EC 3.4.11.1, 3.4.11.2, 3.4.11.23, 3.4.13.-, 3.4.13.18
   L-cysteinylglycine + H2O → L-cysteine + Glycine  (cytosol)
   Genes: (WP_001018194.1 or BC54_RS23785) or BC54_RS00880 or BC54_RS10025 or BC54_RS19375 or BC54_RS23295 or (BC54_RS20285 or BC54_RS20280) or (WP_000133587.1 or BC54_RS09375) or (BC54_RS24950 or BC54_RS20280 or BC54_RS20285)

2. Gamma-Glutamylcysteine Synthetase (GLUCYS), EC 6.3.2.2
   ATP + L-cysteine + L-glutamate → ADP + gamma-L-Glutamyl-L-cysteine + H+ + phosphate  (cytosol)
   Genes: BC54_RS08565 or WP_000611787.1

3. Glutathione Synthetase (GTHS), EC 6.3.2.3
   ATP + gamma-L-Glutamyl-L-cysteine + Glycine → ADP + Reduced glutathione + H+ + phosphate  (cytosol)
   Genes: WP_000593272.1 or BC54_RS07215

4. Glutathione: 15-HPETE oxidoreductase (GOR)
   15(S)-HPETE(1-) + 2 Reduced glutathione ⇌ Oxidized glutathione + H2O + (15S)-15-Hydroxy-5,8,11-cis-13-trans-eicosatetraenoate  (cytosol)
   Genes: WP_001154193.1 or BC54_RS14315

5. glutathione disulfide reductase (GTHRD), EC 1.8.1.7
   2 Reduced glutathione + NADP+ ⇌ Oxidized glutathione + H+ + NADPH  (cytosol)
   Genes: BC54_RS04660

6. Glutathione Peroxidase (GTHP), EC 1.11.1.9
   2 Reduced glutathione + Hydrogen peroxide → Oxidized glutathione + 2 H2O  (cytosol)
   Genes: (WP_001154193.1 or BC54_RS14315) or (WP_001154193.1 or BC54_RS14315)

7. Glutathione:poly(4-glutamyl-cysteinyl)glycine 4-glutamylcysteinyltransferase (PGCGGCT)
   (gamma-Glutamylcysteine)n-glycine + Reduced glutathione ⇌ [Glu(-Cys)]n+1-Gly + Glycine  (cytosol)
   Genes: WP_000595063.1

8. 5-Oxoproline Amidohydrolase (ATP-Hydrolysing) (Ir) (OPAHir), EC 3.5.2.9
   5-oxoprolinate + ATP + 2 H2O → ADP + L-glutamate + H+ + phosphate  (cytosol)
   Genes: WP_000105566.1 or BC54_RS07260

9. (5-Glutamyl)-peptide:amino-acid 5-glutamyltransferase (5GLUP5T1), EC 2.3.2.2
   L-3-Cyanoalanine + L-glutamate + H+ ⇌ gamma-Glutamyl-beta-cyanoalanine + H2O  (cytosol)
   Genes: BC54_RS05040

10. (5-Glutamyl)-peptide:amino-acid 5-glutamyltransferase (5GLUP5T2), EC 2.3.2.2
   L-3-Cyanoalanine + L-glutamate + 2 H+ → gamma-Glutamyl-3-aminopropiononitrile + CO2 + H2O  (cytosol)
   Genes: BC54_RS05040

11. Gamma-glutamyltransferase (GGTA), EC 2.3.2.2
   L-cysteinylglycine + L-glutamate → Reduced glutathione + H2O  (cytosol)
   Genes: BC54_RS05040

12. trypanothione:hydroperoxide oxidoreductase (TPTHOR)
   N1,N8-Bis(glutathionyl)spermidine + Hydroperoxide ⇌ H2O + ROH + Trypanothione disulfide  (cytosol)
   Genes: WP_000152320.1 or WP_001068682.1

Genes: BC54_RS05040, WP_001018194.1, BC54_RS23785, BC54_RS00880, BC54_RS10025, BC54_RS19375, BC54_RS23295, BC54_RS20285, BC54_RS20280, WP_000133587.1, BC54_RS09375, BC54_RS24950, BC54_RS08565, WP_000611787.1, WP_001154193.1, BC54_RS14315, BC54_RS04660, WP_000593272.1, BC54_RS07215, WP_000105566.1, BC54_RS07260, WP_000595063.1, WP_000152320.1, WP_001068682.1